A KEGG organism pathway
Organism: Brucella melitensis bv. 3 Ether (Prokaryotes > Bacteria > Alphaproteobacteria > Brucella)
Genes are placed on KEGG's reference pathway by orthology. The organism may not use every step.

Reaction sequence 1:
(1) (S)-Malate <=> Pyruvate + CO2. (S)-Malate + NADP+ <=> Pyruvate + CO2 + NADPH + H+ (R00216, EC 1.1.1.40). Catalysed by malate dehydrogenase (oxaloacetate-decarboxylating)(NADP+): DK62_1265, DK62_1266, dme (DK62_406).
(2) Pyruvate => Phosphoenolpyruvate. ATP + Pyruvate + Orthophosphate <=> AMP + Phosphoenolpyruvate + Diphosphate (R00206, EC 2.7.9.1). Catalysed by pyruvate, orthophosphate dikinase: ppdK (DK62_902).

Reaction sequence 2 (genes listed for only part of it):
(1) CO2 + D-Ribulose 1,5-bisphosphate => 3-Phospho-D-glycerate. Reaction R00024. No gene is listed for this step.
(2) 3-Phospho-D-glycerate => 3-Phospho-D-glyceroyl phosphate. ATP + 3-Phospho-D-glycerate <=> ADP + 3-Phospho-D-glyceroyl phosphate (R01512, EC 2.7.2.3). Catalysed by phosphoglycerate kinase: DK62_1822.
(3) 3-Phospho-D-glyceroyl phosphate => D-Glyceraldehyde 3-phosphate. D-Glyceraldehyde 3-phosphate + Orthophosphate + NAD+ <=> 3-Phospho-D-glyceroyl phosphate + NADH + H+ (R01061, EC 1.2.1.12). Catalysed by glyceraldehyde 3-phosphate dehydrogenase (phosphorylating): gap (DK62_1823).
(4) D-Glyceraldehyde 3-phosphate <=> Glycerone phosphate (R01015, EC 5.3.1.1). Catalysed by triosephosphate isomerase (TIM): tpiA (DK62_286).
(5) D-Glyceraldehyde 3-phosphate + Glycerone phosphate => D-Fructose 1,6-bisphosphate. D-Fructose 1,6-bisphosphate <=> Glycerone phosphate + D-Glyceraldehyde 3-phosphate (R01068, EC 4.1.2.13). Catalysed by fructose-bisphosphate aldolase, class II: fba (DK62_2582).
(6) D-Fructose 1,6-bisphosphate => D-Fructose 6-phosphate. D-Fructose 1,6-bisphosphate + H2O <=> D-Fructose 6-phosphate + Orthophosphate (R00762, EC 3.1.3.11). Catalysed by fructose-1,6-bisphosphatase I: DK62_2581; fructose-1,6-bisphosphatase II / sedoheptulose-1,7-bisphosphatase: glpX (DK62_155).
(7) D-Fructose 6-phosphate + D-Glyceraldehyde 3-phosphate <=> D-Erythrose 4-phosphate + D-Xylulose 5-phosphate (R01067, EC 2.2.1.1). Catalysed by transketolase: tkt (DK62_1824).
(8) D-Erythrose 4-phosphate + Glycerone phosphate => Sedoheptulose 1,7-bisphosphate. Sedoheptulose 1,7-bisphosphate <=> Glycerone phosphate + D-Erythrose 4-phosphate (R01829, EC 4.1.2.13). Catalysed by fructose-bisphosphate aldolase, class II: fba.
(9) From the product of step 7: D-Erythrose 4-phosphate + D-Fructose 6-phosphate => Sedoheptulose 7-phosphate + D-Glyceraldehyde 3-phosphate. Sedoheptulose 7-phosphate + D-Glyceraldehyde 3-phosphate <=> D-Erythrose 4-phosphate + D-Fructose 6-phosphate (R08575, EC 2.2.1.2). Catalysed by transaldolase: fsa (DK62_1760).
(10) From the product of step 8: Sedoheptulose 1,7-bisphosphate => Sedoheptulose 7-phosphate. Sedoheptulose 1,7-bisphosphate + H2O <=> Sedoheptulose 7-phosphate + Orthophosphate (R01845, EC 3.1.3.11, 3.1.3.37). Catalysed by fructose-1,6-bisphosphatase II / sedoheptulose-1,7-bisphosphatase: glpX.
(11) Sedoheptulose 7-phosphate + D-Glyceraldehyde 3-phosphate <=> D-Ribose 5-phosphate + D-Xylulose 5-phosphate (R01641, EC 2.2.1.1). Catalysed by transketolase: tkt.
(12) D-Ribose 5-phosphate <=> D-Ribulose 5-phosphate (R01056, EC 5.3.1.6). Catalysed by ribose 5-phosphate isomerase A: rpiA (DK62_414).
(13) From the product of step 11: D-Xylulose 5-phosphate => D-Ribulose 5-phosphate. D-Ribulose 5-phosphate <=> D-Xylulose 5-phosphate (R01529, EC 5.1.3.1). Catalysed by ribulose-phosphate 3-epimerase: rpe (DK62_561).
(14) D-Ribulose 5-phosphate => D-Ribulose 1,5-bisphosphate. Reaction R01523. No gene is listed for this step.

Further reactions:
  Oxaloacetate => (S)-Malate. (S)-Malate + NAD+ <=> Oxaloacetate + NADH + H+ (R00342, EC 1.1.1.37). Catalysed by malate dehydrogenase: mdh (DK62_1646).
  Oxaloacetate => Phosphoenolpyruvate. ATP + Oxaloacetate <=> ADP + Phosphoenolpyruvate + CO2 (R00341, EC 4.1.1.49). Catalysed by phosphoenolpyruvate carboxykinase (ATP): pckA (DK62_1491).

This pathway is Carbon fixation in photosynthetic organisms - Brucella melitensis bv. 3 Ether.
KEGG pathway bmee00710
Class: Metabolism > Energy metabolism

Modules complete in this genome:
  CAM (Crassulacean acid metabolism), light (M00169)
